Peptide metabolism in Streptococcus agalactiae GB00909
Subsystem of AGORA2 Streptococcus agalactiae GB00909, a genome-scale metabolic model of Streptococcus agalactiae GB00909, version 2.01. It holds 18 reactions and 2 genes.

1. Hydrolysis of L-alanyl-L-aspartate, EC 3.4.11.23
   L-alanyl-L-aspartate + H2O ⇌ L-alanine + L-aspartate  (cytosol)
   Genes: QOR44_RS04050 or SAG0355_RS114415

2. Hydrolysis of L-alanyl-L-glutamine, EC 3.4.11.23
   L-alanyl-L-glutamine + H2O ⇌ L-alanine + L-glutamine  (cytosol)
   Genes: QOR44_RS04050 or SAG0355_RS114415

3. Hydrolysis of L-alanyl-L-glutamate, EC 3.4.11.23
   L-alanyl-L-glutamate + H2O ⇌ L-alanine + L-glutamate  (cytosol)
   Genes: SAG0355_RS114415 or QOR44_RS04050

4. Hydrolysis of L-alanylglycine, EC 3.4.11.23
   L-alanylglycine + H2O ⇌ L-alanine + Glycine  (cytosol)
   Genes: QOR44_RS04050 or SAG0355_RS114415

5. Hydrolysis of L-alanyl-L-histidine, EC 3.4.11.23
   L-alanyl-L-histidine + H2O ⇌ L-alanine + L-histidine  (cytosol)
   Genes: SAG0355_RS114415 or QOR44_RS04050

6. Hydrolysis of L-alanyl-L-leucine, EC 3.4.11.23
   L-alanyl-L-leucine + H2O ⇌ L-alanine + L-leucine  (cytosol)
   Genes: QOR44_RS04050 or SAG0355_RS114415

7. Hydrolysis of L-alanyl-L-threonine, EC 3.4.11.23
   L-alanyl-L-threonine + H2O ⇌ L-alanine + L-threonine  (cytosol)
   Genes: SAG0355_RS114415 or QOR44_RS04050

8. Hydrolysis of L-methionyl-L-alanine, EC 3.4.11.23
   H2O + L-methionyl-L-alanine ⇌ L-alanine + L-methionine  (cytosol)
   Genes: QOR44_RS04050 or SAG0355_RS114415

9. Hydrolysis of Glycyl-L-methionine, EC 3.4.11.23
   Glycyl-L-methionine + H2O ⇌ Glycine + L-methionine  (cytosol)
   Genes: SAG0355_RS114415 or QOR44_RS04050

10. Hydrolysis of Glycyl-L-asparagine, EC 3.4.11.23
   Glycyl-L-asparagine + H2O ⇌ L-asparagine + Glycine  (cytosol)
   Genes: QOR44_RS04050 or SAG0355_RS114415

11. Hydrolysis of Glycyl-L-aspartate, EC 3.4.11.23
   Glycyl-L-aspartate + H2O ⇌ L-aspartate + Glycine  (cytosol)
   Genes: SAG0355_RS114415 or QOR44_RS04050

12. Hydrolysis of Glycyl-L-glutamine, EC 3.4.11.23
   Glycyl-L-glutamine + H2O ⇌ L-glutamine + Glycine  (cytosol)
   Genes: QOR44_RS04050 or SAG0355_RS114415

13. Hydrolysis of Glycyl-L-glutamate, EC 3.4.11.23
   Glycyl-L-glutamate + H2O ⇌ L-glutamate + Glycine  (cytosol)
   Genes: SAG0355_RS114415 or QOR44_RS04050

14. Hydrolysis of Glycylleucine, EC 3.4.11.2
   Glycylleucine + H2O ⇌ Glycine + L-leucine  (cytosol)
   Genes: QOR44_RS04050 or SAG0355_RS114415

15. Hydrolysis of Glycylphenylalanine, EC 3.4.11.2
   Glycylphenylalanine + H2O ⇌ Glycine + L-phenylalanine  (cytosol)
   Genes: SAG0355_RS114415 or QOR44_RS04050

16. Hydrolysis of Prolylglycine, EC 3.4.13.18
   Glycylproline + H2O ⇌ Glycine + L-proline  (cytosol)
   Genes: SAG0355_RS114415 or QOR44_RS04050

17. Hydrolysis of Glycyl-L-tyrosine, EC 3.4.11.23
   Glycyl-L-tyrosine + H2O ⇌ Glycine + L-tyrosine  (cytosol)
   Genes: QOR44_RS04050 or SAG0355_RS114415

18. Gly-Cys aminopeptidase
   Gly-Cys + H2O → L-cysteine + Glycine  (cytosol)
   Genes: QOR44_RS04050 or SAG0355_RS114415